A KEGG organism pathway
Organism: Streptomyces mirabilis (Prokaryotes > Bacteria > Actinomycetota > Streptomyces)
Genes are placed on KEGG's reference pathway by orthology. The organism may not use every step.
Only part of this genome's gene assignments is listed here. (part 2 of 2)

[Further reactions]
* 3-Phospho-D-glycerate <=> 3-Phosphonooxypyruvate. 3-Phospho-D-glycerate + NAD+ <=> 3-Phosphonooxypyruvate + NADH + H+ (R01513, EC 1.1.1.95). Catalysed by D-3-phosphoglycerate dehydrogenase / 2-oxoglutarate reductase: serA (SMIR_10030).
* D-Fructose 6-phosphate <=> D-Fructose 1,6-bisphosphate. Diphosphate + D-Fructose 6-phosphate <=> Orthophosphate + D-Fructose 1,6-bisphosphate (R00764, EC 2.7.1.90). Catalysed by ATP-dependent phosphofructokinase / diphosphate-dependent phosphofructokinase: SMIR_10615, SMIR_28350, SMIR_34170.
* D-Ribose 5-phosphate <=> 5-Phospho-alpha-D-ribose 1-diphosphate. ATP + D-Ribose 5-phosphate <=> AMP + 5-Phospho-alpha-D-ribose 1-diphosphate (R01049, EC 2.7.6.1). Catalysed by ribose-phosphate pyrophosphokinase: SMIR_22280.
* Hydrogen sulfide + O-Acetyl-L-serine <=> Acetate + L-Cysteine. O-Acetyl-L-serine + Hydrogen sulfide <=> L-Cysteine + Acetate (R00897, EC 2.5.1.47). Catalysed by cysteine synthase: SMIR_35710.
* 2-Phospho-D-glycerate <=> 3-Phospho-D-glycerate (R01518, EC 5.4.2.11). Catalysed by 2,3-bisphosphoglycerate-dependent phosphoglycerate mutase: SMIR_20290.
* alpha-D-Glucose 6-phosphate <=> beta-D-Fructose 6-phosphate (R02740, EC 5.3.1.9). Catalysed by glucose-6-phosphate isomerase: pgi.
* Homogentisate <=> 4-Maleylacetoacetate. Homogentisate + Oxygen <=> 4-Maleylacetoacetate (R02519, EC 1.13.11.5). Catalysed by homogentisate 1,2-dioxygenase: hmgA (SMIR_30945).
* Benzene-1,2,4-triol <=> 2-Maleylacetate. Benzene-1,2,4-triol + Oxygen <=> 2-Maleylacetate (R03891, EC 1.13.11.37). Catalysed by hydroxyquinol 1,2-dioxygenase: SMIR_00460.
* Benzene-1,2,4-triol <=> 3-Hydroxy-cis,cis-muconate. Benzene-1,2,4-triol + Oxygen <=> 3-Hydroxy-cis,cis-muconate (R04061, EC 1.13.11.37). Catalysed by hydroxyquinol 1,2-dioxygenase: SMIR_00460.
* 2,5-Dihydroxybenzoate <=> Maleylpyruvate. 2,5-Dihydroxybenzoate + Oxygen <=> Maleylpyruvate (R02656, EC 1.13.11.4). Catalysed by gentisate 1,2-dioxygenase: SMIR_37435.
* Maleylpyruvate <=> 3-Fumarylpyruvate (R03868, EC 5.2.1.4). Catalysed by maleylpyruvate isomerase: SMIR_29395.
* 4-Hydroxybenzoate <=> Phenol. 4-Hydroxybenzoate <=> Phenol + CO2 (R01238, EC 4.1.1.61). Catalysed by vanillate/4-hydroxybenzoate decarboxylase subunit C: SMIR_36830; vanillate/4-hydroxybenzoate decarboxylase subunit D: SMIR_36840.
* 3,4-Dihydroxybenzoate <=> 3-Carboxy-cis,cis-muconate. 3,4-Dihydroxybenzoate + Oxygen <=> 3-Carboxy-cis,cis-muconate (R01631, EC 1.13.11.3). Catalysed by protocatechuate 3,4-dioxygenase, alpha subunit: pcaG (SMIR_01285); protocatechuate 3,4-dioxygenase, beta subunit: pcaH (SMIR_01280).
* Formate <=> CO2. Formate + NAD+ <=> H+ + CO2 + NADH (R00519, EC 1.17.1.9). Catalysed by formate dehydrogenase: SMIR_17715; formate dehydrogenase subunit gamma: SMIR_31125.
* 4-Hydroxybenzoate <=> 3,4-Dihydroxybenzoate. 4-Hydroxybenzoate + Oxygen + NADPH + H+ <=> 3,4-Dihydroxybenzoate + NADP+ + H2O (R01298, EC 1.14.13.2). Catalysed by p-hydroxybenzoate 3-monooxygenase: SMIR_22530.
* 2,3-Dihydroxybenzoate <=> Catechol. 2,3-Dihydroxybenzoate <=> Catechol + CO2 (R00821, EC 4.1.1.46). Catalysed by 2,3-dihydroxybenzoate decarboxylase: SMIR_37445.
* S-(Hydroxymethyl)glutathione <=> S-Formylglutathione. S-(Hydroxymethyl)glutathione + NAD+ <=> S-Formylglutathione + NADH + H+ (R06983, EC 1.1.1.284). Catalysed by S-(hydroxymethyl)glutathione dehydrogenase / alcohol dehydrogenase: SMIR_27320, SMIR_30985.
* Ectoine <=> 5-Hydroxyectoine. Ectoine + 2-Oxoglutarate + Oxygen <=> 5-Hydroxyectoine + Succinate + CO2 (R08050, EC 1.14.11.55). Catalysed by ectoine hydroxylase: thpD (SMIR_29965).
* 3-Hydroxypimeloyl-CoA <=> 3-Oxopimeloyl-CoA. 3-Hydroxypimeloyl-CoA + NAD+ <=> 3-Oxopimeloyl-CoA + NADH + H+ (R05305, EC 1.1.1.35). Catalysed by 3-hydroxyacyl-CoA dehydrogenase / enoyl-CoA hydratase / 3-hydroxybutyryl-CoA epimerase: SMIR_01050.
* 3-Oxopimeloyl-CoA <=> Glutaryl-CoA. 3-Oxopimeloyl-CoA + CoA <=> Glutaryl-CoA + Acetyl-CoA (R05586, EC 2.3.1.16). Catalysed by acetyl-CoA acyltransferase: SMIR_33375.
* Xanthine <=> Urate. Xanthine + NAD+ + H2O <=> Urate + NADH + H+ (R02103, EC 1.17.1.4). Catalysed by xanthine dehydrogenase YagR molybdenum-binding subunit: SMIR_34950; xanthine dehydrogenase YagS FAD-binding subunit: SMIR_34945; xanthine dehydrogenase YagT iron-sulfur-binding subunit: SMIR_34940.
* Urate <=> 5-Hydroxyisourate. Urate + Oxygen + H2O <=> 5-Hydroxyisourate + Hydrogen peroxide (R02106, EC 1.7.3.3). Catalysed by urate oxidase: pucL (SMIR_05830).
* 5-Hydroxyisourate <=> 5-Hydroxy-2-oxo-4-ureido-2,5-dihydro-1H-imidazole-5-carboxylate. 5-Hydroxyisourate + H2O <=> 5-Hydroxy-2-oxo-4-ureido-2,5-dihydro-1H-imidazole-5-carboxylate (R06601, EC 3.5.2.17). Catalysed by 5-hydroxyisourate hydrolase: uraH (SMIR_05835).
* (S)-Allantoin <=> Allantoate. (S)-Allantoin + H2O <=> Allantoate (R02425, EC 3.5.2.5). Catalysed by allantoinase: allB (SMIR_05420).
* Allantoate <=> (S)-Ureidoglycolate + Urea. Allantoate + H2O <=> (S)-Ureidoglycolate + Urea (R02422, EC 3.5.3.4). Catalysed by allantoicase: alc (SMIR_05415).
* Urea <=> HCO3- + Ammonia. Urea + 2 H2O <=> HCO3- + 2 Ammonia (R13420, EC 3.5.1.5). Catalysed by urease subunit beta: SMIR_34045; urease subunit gamma: SMIR_34040; urease subunit gamma/beta: ureA (SMIR_09935).
* (S)-Allantoin <=> (R)(-)-Allantoin (R03925, EC 5.1.99.3). Catalysed by allantoin racemase: SMIR_29185.
* 1,3,7-Trimethyluric acid <=> 3,6,8-Trimethylallantoin. 1,3,7-Trimethyluric acid + Oxygen + 2 H2O <=> 3,6,8-Trimethylallantoin + CO2 + Hydrogen peroxide (R07981, EC 1.7.3.3). Catalysed by urate oxidase: pucL.
* Acrylic acid <=> Acrylamide. Acrylic acid + Ammonia <=> Acrylamide + H2O (R05551, EC 3.5.1.4). Catalysed by amidase: SMIR_02445.
* O-Succinyl-L-homoserine + Hydrogen sulfide <=> L-Homocysteine + Succinate (R01288, EC 2.5.1.48). Catalysed by cystathionine gamma-synthase: SMIR_12985.
* 3-Oxoadipate <=> 2-Maleylacetate. 3-Oxoadipate + NAD+ <=> 2-Maleylacetate + NADH + H+ (R02988, EC 1.3.1.32). Catalysed by maleylacetate reductase: SMIR_00455.
* 3-Oxoadipate <=> 2-Maleylacetate. 3-Oxoadipate + NADP+ <=> 2-Maleylacetate + NADPH + H+ (R02989, EC 1.3.1.32). Catalysed by maleylacetate reductase: SMIR_00455.
* Anthranilate <=> Anthraniloyl-CoA. ATP + Anthranilate + CoA <=> AMP + Diphosphate + Anthraniloyl-CoA (R00982, EC 6.2.1.32). Catalysed by 2-aminobenzoate-CoA ligase: SMIR_07640.
* Anthraniloyl-CoA <=> 2-Amino-5-oxocyclohex-1-enecarbonyl-CoA. Anthraniloyl-CoA + Oxygen + 2 NADH + 2 H+ <=> 2-Amino-5-oxocyclohex-1-enecarbonyl-CoA + H2O + 2 NAD+ (R03998, EC 1.14.13.40). Catalysed by anthraniloyl-CoA monooxygenase: SMIR_07660.
* Anthraniloyl-CoA <=> 2-Amino-5-oxocyclohex-1-enecarbonyl-CoA. Anthraniloyl-CoA + Oxygen + 2 NADPH + 2 H+ <=> 2-Amino-5-oxocyclohex-1-enecarbonyl-CoA + H2O + 2 NADP+ (R03999, EC 1.14.13.40). Catalysed by anthraniloyl-CoA monooxygenase: SMIR_07660.
* D-Glucose 1-phosphate <=> UDP-glucose. UTP + D-Glucose 1-phosphate <=> Diphosphate + UDP-glucose (R00289, EC 2.7.7.9). Catalysed by UTP--glucose-1-phosphate uridylyltransferase: galU (SMIR_21915), SMIR_41320.
* O-Phospho-L-serine <=> L-Serine. O-Phospho-L-serine + H2O <=> L-Serine + Orthophosphate (R00582, EC 3.1.3.3). Catalysed by phosphoserine phosphatase: SMIR_18765, serB (SMIR_30340).
* Ethanol <=> Acetaldehyde. Ethanol + NADP+ <=> Acetaldehyde + NADPH + H+ (R00746, EC 1.1.1.2). Catalysed by alcohol dehydrogenase (NADP+): SMIR_13115.
* Ethanol <=> Acetaldehyde. Ethanol + NAD+ <=> Acetaldehyde + NADH + H+ (R00754, EC 1.1.1.1). Catalysed by S-(hydroxymethyl)glutathione dehydrogenase / alcohol dehydrogenase: SMIR_27320, SMIR_30985; acetaldehyde dehydrogenase / alcohol dehydrogenase: adhE; alcohol dehydrogenase, propanol-preferring: SMIR_05710, SMIR_24615, SMIR_38375.
* D-Fructose 1-phosphate <=> Glycerone phosphate. D-Fructose 1-phosphate <=> Glycerone phosphate + D-Glyceraldehyde (R02568, EC 4.1.2.13). Catalysed by fructose-bisphosphate aldolase, class II: fbaA, SMIR_35635.
* alpha-D-Glucose <=> beta-D-Glucose (R01602, EC 5.1.3.3). Catalysed by aldose 1-epimerase: SMIR_17025, SMIR_26635, SMIR_26745.
* beta-D-Glucose <=> D-Glucono-1,5-lactone. beta-D-Glucose + NAD+ <=> D-Glucono-1,5-lactone + NADH + H+ (R01520, EC 1.1.1.47). Catalysed by glucose 1-dehydrogenase: SMIR_35490.
* D-Glucono-1,5-lactone <=> D-Gluconic acid. D-Glucono-1,5-lactone + H2O <=> D-Gluconic acid (R01519, EC 3.1.1.17). Catalysed by gluconolactonase: SMIR_21435.
* beta-D-Glucose <=> D-Glucono-1,5-lactone. beta-D-Glucose + NADP+ <=> D-Glucono-1,5-lactone + NADPH + H+ (R01521, EC 1.1.1.47). Catalysed by glucose 1-dehydrogenase: SMIR_35490.
* beta-D-Glucose <=> beta-D-Glucose 6-phosphate. ATP + beta-D-Glucose <=> ADP + beta-D-Glucose 6-phosphate (R01600, EC 2.7.1.2). Catalysed by glucokinase: SMIR_05350, SMIR_20565, SMIR_28315, SMIR_35320.
* beta-D-Glucose <=> beta-D-Glucose 6-phosphate. Polyphosphate + beta-D-Glucose <=> Polyphosphate + beta-D-Glucose 6-phosphate (R02187, EC 2.7.1.63). Catalysed by polyphosphate glucokinase: SMIR_12405.
* alpha-D-Glucose <=> alpha-D-Glucose 6-phosphate. ATP + alpha-D-Glucose <=> ADP + alpha-D-Glucose 6-phosphate (R01786, EC 2.7.1.2). Catalysed by glucokinase: SMIR_05350, SMIR_20565, SMIR_28315, SMIR_35320.
* alpha-D-Glucose <=> alpha-D-Glucose 6-phosphate. Polyphosphate + alpha-D-Glucose <=> Polyphosphate + alpha-D-Glucose 6-phosphate (R02189, EC 2.7.1.63). Catalysed by polyphosphate glucokinase: SMIR_12405.
* Butanal <=> Butanoyl-CoA. Butanal + CoA + NAD+ <=> Butanoyl-CoA + NADH + H+ (R01172, EC 1.2.1.10). Catalysed by acetaldehyde dehydrogenase / alcohol dehydrogenase: adhE.
* Butanoyl-CoA <=> Crotonoyl-CoA. Butanoyl-CoA + NADP+ <=> Crotonoyl-CoA + NADPH + H+ (R09738, EC 1.3.1.86). Catalysed by crotonyl-CoA reductase: ccrA (SMIR_03615).
* 2,4,6/3,5-Pentahydroxycyclohexanone <=> 3D-3,5/4-Trihydroxycyclohexane-1,2-dione. 2,4,6/3,5-Pentahydroxycyclohexanone <=> 3D-3,5/4-Trihydroxycyclohexane-1,2-dione + H2O (R02782, EC 4.2.1.44). Catalysed by inosose dehydratase: SMIR_24630, SMIR_37135.
* 2-Deoxy-5-keto-D-gluconic acid <=> 2-Deoxy-5-keto-D-gluconic acid 6-phosphate. 2-Deoxy-5-keto-D-gluconic acid + ATP <=> 2-Deoxy-5-keto-D-gluconic acid 6-phosphate + ADP (R05661, EC 2.7.1.92). Catalysed by 5-dehydro-2-deoxygluconokinase: iolC (SMIR_24635), iolC (SMIR_37155).
* 4-Methoxybenzoate <=> 4-Hydroxybenzoate. 4-Methoxybenzoate + Reduced acceptor + Oxygen <=> 4-Hydroxybenzoate + Formaldehyde + Acceptor + H2O (R01306, EC 1.14.99.15). Catalysed by 4-methoxybenzoate monooxygenase (O-demethylating): SMIR_06010.
* Benzoyl phosphate <=> Benzoate. Benzoyl phosphate + H2O <=> Benzoate + Orthophosphate (R01421, EC 3.6.1.7). Catalysed by acylphosphatase: SMIR_09565.
* Cholest-4-en-3-one <=> Delta4-Dafachronic acid. Cholest-4-en-3-one + 6 Reduced ferredoxin + 6 H+ + 3 Oxygen <=> Delta4-Dafachronic acid + 6 Oxidized ferredoxin + 4 H2O (R11357, EC 1.14.15.29). Catalysed by cholest-4-en-3-one 26-monooxygenase: SMIR_27105.
* Delta4-Dafachronic acid <=> (25S)-3-Oxocholest-4-en-26-oyl-CoA. ATP + Delta4-Dafachronic acid + CoA <=> AMP + Diphosphate + (25S)-3-Oxocholest-4-en-26-oyl-CoA (R10770, EC 6.2.1.42). Catalysed by 3-oxocholest-4-en-26-oate---CoA ligase: SMIR_37735.
* (25R)-3-Oxocholest-4-en-26-oate <=> (25R)-3-Oxocholest-4-en-26-oyl-CoA. (25R)-3-Oxocholest-4-en-26-oate + ATP + CoA <=> (25R)-3-Oxocholest-4-en-26-oyl-CoA + AMP + Diphosphate (R13461, EC 6.2.1.42). Catalysed by 3-oxocholest-4-en-26-oate---CoA ligase: SMIR_37735.
* Pyridoxamine <=> Pyridoxal. Pyridoxamine + H2O + Oxygen <=> Pyridoxal + Ammonia + Hydrogen peroxide (R01710, EC 1.4.3.5). Catalysed by pyridoxamine 5'-phosphate oxidase: pdxH (SMIR_20970), SMIR_21190.
* Pyridoxine <=> Pyridoxal. Pyridoxine + Oxygen <=> Pyridoxal + Hydrogen peroxide (R01711, EC 1.4.3.5). Catalysed by pyridoxamine 5'-phosphate oxidase: pdxH, SMIR_21190.
* L-Homoserine <=> O-Phospho-L-homoserine. ATP + L-Homoserine <=> ADP + O-Phospho-L-homoserine (R01771, EC 2.7.1.39). Catalysed by homoserine kinase: SMIR_10970.
* O-Phospho-L-homoserine <=> L-Threonine. O-Phospho-L-homoserine + H2O <=> L-Threonine + Orthophosphate (R01466, EC 4.2.3.1). Catalysed by threonine synthase: SMIR_12320.
* L-Threonine <=> Glycine. L-Threonine <=> Glycine + Acetaldehyde (R00751, EC 4.1.2.48). Catalysed by threonine aldolase: SMIR_35260.
* L-Homoserine <=> L-Aspartate 4-semialdehyde. L-Homoserine + NAD+ <=> L-Aspartate 4-semialdehyde + NADH + H+ (R01773, EC 1.1.1.3). Catalysed by homoserine dehydrogenase: SMIR_10980.
* L-Homoserine <=> L-Aspartate 4-semialdehyde. L-Homoserine + NADP+ <=> L-Aspartate 4-semialdehyde + NADPH + H+ (R01775, EC 1.1.1.3). Catalysed by homoserine dehydrogenase: SMIR_10980.
* 3-[(3aS,4S,7aS)-7a-Methyl-1,5-dioxo-octahydro-1H-inden-4-yl]propanoate <=> 3-[(3aS,4S,7aS)-7a-Methyl-1,5-dioxo-octahydro-1H-inden-4-yl]propanoyl-CoA. ATP + 3-[(3aS,4S,7aS)-7a-Methyl-1,5-dioxo-octahydro-1H-inden-4-yl]propanoate + CoA <=> AMP + Diphosphate + 3-[(3aS,4S,7aS)-7a-Methyl-1,5-dioxo-octahydro-1H-inden-4-yl]propanoyl-CoA (R10769, EC 6.2.1.41). Catalysed by HIP---CoA ligase: SMIR_21265.
* 3-[(3aS,4S,7aS)-7a-Methyl-1,5-dioxo-octahydro-1H-inden-4-yl]propanoyl-CoA <=> 3-[(3aS,4S,5R,7aS)-5-Hydroxy-7a-methyl-1-oxooctahydro-1H-inden-4-yl]propanoyl-CoA (R13475, EC 1.1.-.-). Catalysed by hydroxylacyl dehydrogenase: SMIR_28910.
* Pectate <=> 4-(4-Deoxy-alpha-D-gluc-4-enuronosyl)-D-galacturonate. Pectate <=> 4-(4-Deoxy-alpha-D-gluc-4-enuronosyl)-D-galacturonate + Pectate (R02361, EC 4.2.2.2). Catalysed by pectate lyase: SMIR_17950, SMIR_29850; pectate lyase: SMIR_29905.
* epsilon-Caprolactone <=> 6-Hydroxyhexanoic acid. epsilon-Caprolactone + H2O <=> 6-Hydroxyhexanoic acid (R03751, EC 3.1.1.17). Catalysed by gluconolactonase: SMIR_21435.
* LL-2,6-Diaminoheptanedioate <=> meso-2,6-Diaminoheptanedioate (R02735, EC 5.1.1.7). Catalysed by diaminopimelate epimerase: SMIR_08435.
* meso-2,6-Diaminoheptanedioate <=> L-Lysine. meso-2,6-Diaminoheptanedioate <=> L-Lysine + CO2 (R00451, EC 4.1.1.20). Catalysed by diaminopimelate decarboxylase: lysA (SMIR_03965), lysA (SMIR_10985), SMIR_22650.
* L-Fuculose 1-phosphate <=> (S)-Lactaldehyde + Glycerone phosphate. L-Fuculose 1-phosphate <=> Glycerone phosphate + (S)-Lactaldehyde (R02262, EC 4.1.2.17). Catalysed by L-fuculose-phosphate aldolase: SMIR_30100.
* D-Fructose <=> D-Fructose 1-phosphate. Protein N(pi)-phospho-L-histidine + D-Fructose <=> Protein histidine + D-Fructose 1-phosphate (R03232, EC 2.7.1.202). Catalysed by fructose PTS system EIIBC or EIIC component: SMIR_21840.
* 2-Carboxy-2,5-dihydro-5-oxofuran-2-acetate <=> 3-Carboxy-cis,cis-muconate (R03307, EC 5.5.1.2). Catalysed by 3-carboxy-cis,cis-muconate cycloisomerase: pcaB (SMIR_01290).
* 2-Carboxy-2,5-dihydro-5-oxofuran-2-acetate <=> 2-Oxo-2,3-dihydrofuran-5-acetate. 2-Carboxy-2,5-dihydro-5-oxofuran-2-acetate <=> 2-Oxo-2,3-dihydrofuran-5-acetate + CO2 (R03470, EC 4.1.1.44). Catalysed by 3-oxoadipate enol-lactonase / 4-carboxymuconolactone decarboxylase: pcaD, pcaC.
* D-Allose 6-phosphate <=> D-Allulose 6-phosphate (R09030, EC 5.3.1.6). Catalysed by ribose 5-phosphate isomerase B: SMIR_25225.
* 3-Hydroxy-3-(4-methylpent-3-en-1-yl)glutaryl-CoA <=> 7-Methyl-3-oxo-6-octenoyl-CoA. 3-Hydroxy-3-(4-methylpent-3-en-1-yl)glutaryl-CoA <=> 7-Methyl-3-oxo-6-octenoyl-CoA + Acetate (R08090, EC 4.1.3.4). Catalysed by hydroxymethylglutaryl-CoA lyase: SMIR_24335.
* 7-Methyl-3-oxo-6-octenoyl-CoA <=> 5-Methylhex-4-enoyl-CoA + Acetyl-CoA. 7-Methyl-3-oxo-6-octenoyl-CoA + CoA <=> 5-Methylhex-4-enoyl-CoA + Acetyl-CoA (R08091, EC 2.3.1.16). Catalysed by acetyl-CoA acyltransferase: SMIR_33375.
* (2E)-5-Methylhexa-2,4-dienoyl-CoA <=> 3-Hydroxy-5-methylhex-4-enoyl-CoA. (2E)-5-Methylhexa-2,4-dienoyl-CoA + H2O <=> 3-Hydroxy-5-methylhex-4-enoyl-CoA (R08093, EC 4.2.1.17). Catalysed by enoyl-CoA hydratase: SMIR_10415; 3-hydroxyacyl-CoA dehydrogenase / enoyl-CoA hydratase / 3-hydroxybutyryl-CoA epimerase: SMIR_01050.
* 3-Hydroxy-5-methylhex-4-enoyl-CoA <=> 5-Methyl-3-oxo-4-hexenoyl-CoA. 3-Hydroxy-5-methylhex-4-enoyl-CoA + NAD+ <=> 5-Methyl-3-oxo-4-hexenoyl-CoA + NADH + H+ (R08094, EC 1.1.1.35). Catalysed by 3-hydroxyacyl-CoA dehydrogenase / enoyl-CoA hydratase / 3-hydroxybutyryl-CoA epimerase: SMIR_01050.
* 5-Methyl-3-oxo-4-hexenoyl-CoA <=> 3-Methylcrotonyl-CoA. 5-Methyl-3-oxo-4-hexenoyl-CoA + CoA <=> 3-Methylcrotonyl-CoA + Acetyl-CoA (R08095, EC 2.3.1.16). Catalysed by acetyl-CoA acyltransferase: SMIR_33375.
* 2-Chloromaleylacetate <=> 2-Maleylacetate. 2-Chloromaleylacetate + NADH <=> 2-Maleylacetate + NAD+ + Cl- (R05355, EC 1.3.1.32). Catalysed by maleylacetate reductase: SMIR_00455.
* O-Phospho-L-serine <=> 3-Phosphonooxypyruvate. O-Phospho-L-serine + 2-Oxoglutarate <=> 3-Phosphonooxypyruvate + L-Glutamate (R04173, EC 2.6.1.52). Catalysed by phosphoserine aminotransferase: serC (SMIR_20870).
* 2,3,4,5-Tetrahydrodipicolinate <=> (2S,4S)-4-Hydroxy-2,3,4,5-tetrahydrodipicolinate. 2,3,4,5-Tetrahydrodipicolinate + NAD+ + H2O <=> (2S,4S)-4-Hydroxy-2,3,4,5-tetrahydrodipicolinate + NADH + H+ (R04198, EC 1.17.1.8). Catalysed by 4-hydroxy-tetrahydrodipicolinate reductase: SMIR_08745.
* 2,3,4,5-Tetrahydrodipicolinate <=> (2S,4S)-4-Hydroxy-2,3,4,5-tetrahydrodipicolinate. 2,3,4,5-Tetrahydrodipicolinate + NADP+ + H2O <=> (2S,4S)-4-Hydroxy-2,3,4,5-tetrahydrodipicolinate + NADPH + H+ (R04199, EC 1.17.1.8). Catalysed by 4-hydroxy-tetrahydrodipicolinate reductase: SMIR_08745.
* Protoanemonin <=> cis-Acetylacrylate. Protoanemonin + H2O <=> cis-Acetylacrylate (R05510, EC 3.1.1.45). Catalysed by carboxymethylenebutenolidase: SMIR_38135.
* 2-Bromomaleylacetate <=> 2-Maleylacetate. 2-Bromomaleylacetate + NADH + H+ <=> 2-Maleylacetate + NAD+ + Bromide (R07781, EC 1.3.1.32). Catalysed by maleylacetate reductase: SMIR_00455.
* 2,3,4,5-Tetrahydrodipicolinate <=> N-Succinyl-2-L-amino-6-oxoheptanedioate. Succinyl-CoA + 2,3,4,5-Tetrahydrodipicolinate + H2O <=> CoA + N-Succinyl-2-L-amino-6-oxoheptanedioate (R04365, EC 2.3.1.117). Catalysed by 2,3,4,5-tetrahydropyridine-2,6-dicarboxylate N-succinyltransferase: dapD (SMIR_29655).
* N-Succinyl-LL-2,6-diaminoheptanedioate <=> N-Succinyl-2-L-amino-6-oxoheptanedioate. N-Succinyl-LL-2,6-diaminoheptanedioate + 2-Oxoglutarate <=> N-Succinyl-2-L-amino-6-oxoheptanedioate + L-Glutamate (R04475, EC 2.6.1.17). Catalysed by acetylornithine/N-succinyldiaminopimelate aminotransferase: SMIR_31965; N-succinyldiaminopimelate aminotransferase: SMIR_17050.
* cis-4-Carboxymethylenebut-2-en-4-olide <=> 2-Maleylacetate. cis-4-Carboxymethylenebut-2-en-4-olide + H2O <=> 2-Maleylacetate (R03893, EC 3.1.1.45). Catalysed by carboxymethylenebutenolidase: SMIR_38135.
* Parathion <=> Paraoxon. Parathion + [Reduced NADPH---hemoprotein reductase] + Oxygen <=> Paraoxon + [Oxidized NADPH---hemoprotein reductase] + Sulfur + H2O (R05259, EC 1.14.14.1). Catalysed by cytochrome P450 / NADPH-cytochrome P450 reductase: SMIR_05605.
* Chloroacetaldehyde <=> Chloroacetic acid. Chloroacetaldehyde + NAD+ + H2O <=> Chloroacetic acid + NADH + H+ (R05286, EC 1.2.1.3). Catalysed by aldehyde dehydrogenase (NAD+): SMIR_13280, SMIR_16250, SMIR_27205, SMIR_30980, SMIR_38120.
* Chloroacetic acid <=> Glycolate. Chloroacetic acid + H2O <=> Glycolate + Hydrochloric acid (R05287, EC 3.8.1.3). Catalysed by haloacetate dehalogenase: SMIR_35025.
* trans-3-Chloro-2-propene-1-ol <=> trans-3-Chloroallyl aldehyde. trans-3-Chloro-2-propene-1-ol + NAD+ <=> trans-3-Chloroallyl aldehyde + NADH + H+ (R05233, EC 1.1.1.1). Catalysed by S-(hydroxymethyl)glutathione dehydrogenase / alcohol dehydrogenase: SMIR_27320, SMIR_30985; acetaldehyde dehydrogenase / alcohol dehydrogenase: adhE; alcohol dehydrogenase, propanol-preferring: SMIR_05710, SMIR_24615, SMIR_38375.
* trans-3-Chloroallyl aldehyde <=> trans-3-Chloroacrylic acid. trans-3-Chloroallyl aldehyde + H2O <=> trans-3-Chloroacrylic acid + 2 H+ (R05237, EC 1.2.1.3). Catalysed by aldehyde dehydrogenase (NAD+): SMIR_13280, SMIR_16250, SMIR_27205, SMIR_30980, SMIR_38120.
* cis-3-Chloro-2-propene-1-ol <=> cis-3-Chloroallyl aldehyde. cis-3-Chloro-2-propene-1-ol + NAD+ <=> cis-3-Chloroallyl aldehyde + NADH + H+ (R05234, EC 1.1.1.1). Catalysed by S-(hydroxymethyl)glutathione dehydrogenase / alcohol dehydrogenase: SMIR_27320, SMIR_30985; acetaldehyde dehydrogenase / alcohol dehydrogenase: adhE; alcohol dehydrogenase, propanol-preferring: SMIR_05710, SMIR_24615, SMIR_38375.
* cis-3-Chloroallyl aldehyde <=> cis-3-Chloroacrylic acid. cis-3-Chloroallyl aldehyde + H2O <=> cis-3-Chloroacrylic acid + 2 H+ (R05238, EC 1.2.1.3). Catalysed by aldehyde dehydrogenase (NAD+): SMIR_13280, SMIR_16250, SMIR_27205, SMIR_30980, SMIR_38120.
* Benzoylacetyl-CoA <=> Benzoyl-CoA. Benzoylacetyl-CoA + CoA <=> Benzoyl-CoA + Acetyl-CoA (R05506, EC 2.3.1.16). Catalysed by acetyl-CoA acyltransferase: SMIR_33375.
* cis-2-Chloro-4-carboxymethylenebut-2-en-1,4-olide <=> 2-Chloromaleylacetate. cis-2-Chloro-4-carboxymethylenebut-2-en-1,4-olide + H2O <=> 2-Chloromaleylacetate (R05511, EC 3.1.1.45). Catalysed by carboxymethylenebutenolidase: SMIR_38135.
* trans-4-Carboxymethylenebut-2-en-4-olide <=> 2-Maleylacetate. trans-4-Carboxymethylenebut-2-en-4-olide + H2O <=> 2-Maleylacetate (R06838, EC 3.1.1.45). Catalysed by carboxymethylenebutenolidase: SMIR_38135.
* Urea-1-carboxylate <=> CO2. Urea-1-carboxylate + H2O <=> 2 CO2 + 2 Ammonia (R00005, EC 3.5.1.54). Catalysed by allophanate hydrolase: atzF (SMIR_31510).
* 2,5-Dichloro-carboxymethylenebut-2-en-4-olide <=> 2,5-Dichloro-4-oxohex-2-enedioate. 2,5-Dichloro-carboxymethylenebut-2-en-4-olide + H2O <=> 2,5-Dichloro-4-oxohex-2-enedioate (R06835, EC 3.1.1.45). Catalysed by carboxymethylenebutenolidase: SMIR_38135.
* 2,5-Dichloro-4-oxohex-2-enedioate <=> 2-Chloro-3-oxoadipate. 2,5-Dichloro-4-oxohex-2-enedioate + 2 NADH + 2 H+ <=> 2-Chloro-3-oxoadipate + Hydrochloric acid + 2 NAD+ (R06848, EC 1.3.1.32). Catalysed by maleylacetate reductase: SMIR_00455.
* 1-Hydroxymethylnaphthalene <=> 1-Naphthaldehyde. 1-Hydroxymethylnaphthalene + NAD+ <=> 1-Naphthaldehyde + NADH + H+ (R06917, EC 1.1.1.1). Catalysed by S-(hydroxymethyl)glutathione dehydrogenase / alcohol dehydrogenase: SMIR_27320, SMIR_30985; acetaldehyde dehydrogenase / alcohol dehydrogenase: adhE; alcohol dehydrogenase, propanol-preferring: SMIR_05710, SMIR_24615, SMIR_38375.
* (2-Naphthyl)methanol <=> 2-Naphthaldehyde. (2-Naphthyl)methanol + NAD+ <=> 2-Naphthaldehyde + NADH + H+ (R06927, EC 1.1.1.1). Catalysed by S-(hydroxymethyl)glutathione dehydrogenase / alcohol dehydrogenase: SMIR_27320, SMIR_30985; acetaldehyde dehydrogenase / alcohol dehydrogenase: adhE; alcohol dehydrogenase, propanol-preferring: SMIR_05710, SMIR_24615, SMIR_38375.
* 2-Phenylacetamide <=> Phenylacetic acid. 2-Phenylacetamide + H2O <=> Phenylacetic acid + Ammonia (R02540, EC 3.5.1.4). Catalysed by amidase: SMIR_02445.
* Benzamide <=> Benzoate. Benzamide + H2O <=> Benzoate + Ammonia (R05590, EC 3.5.1.4). Catalysed by amidase: SMIR_02445.
* 5-Fluoromuconolactone <=> 2-Maleylacetate. 5-Fluoromuconolactone + H2O <=> 2-Maleylacetate + Hydrofluoric acid (R08120, EC 3.1.1.45). Catalysed by carboxymethylenebutenolidase: SMIR_38135.
* 4-Fluoromuconolactone <=> 2-Maleylacetate. 4-Fluoromuconolactone + H2O <=> 2-Maleylacetate + Hydrofluoric acid (R08121, EC 3.1.1.45). Catalysed by carboxymethylenebutenolidase: SMIR_38135.
* 2,3,5-Trichlorodienelactone <=> 2,3,5-Trichloromaleylacetate. 2,3,5-Trichlorodienelactone + H2O <=> 2,3,5-Trichloromaleylacetate (R09136, EC 3.1.1.45). Catalysed by carboxymethylenebutenolidase: SMIR_38135.
* 2,3,5-Trichloromaleylacetate <=> 2,4-Dichloro-3-oxoadipate. 2,3,5-Trichloromaleylacetate + 2 NADH + 2 H+ <=> 2,4-Dichloro-3-oxoadipate + 2 NAD+ + Hydrochloric acid (R09137, EC 1.3.1.32). Catalysed by maleylacetate reductase: SMIR_00455.
* 2,3,5-Trichloromaleylacetate <=> 2,4-Dichloro-3-oxoadipate. 2,3,5-Trichloromaleylacetate + 2 NADPH + 2 H+ <=> 2,4-Dichloro-3-oxoadipate + 2 NADP+ + Hydrochloric acid (R09138, EC 1.3.1.32). Catalysed by maleylacetate reductase: SMIR_00455.
* 3-Chloro-2-methyldienelactone <=> 3-Chloro-2-methylmaleylacetate. 3-Chloro-2-methyldienelactone + H2O <=> 3-Chloro-2-methylmaleylacetate (R09220, EC 3.1.1.45). Catalysed by carboxymethylenebutenolidase: SMIR_38135.
* 2-Chloro-5-methyl-cis-dienelactone <=> 2-Chloro-5-methylmaleylacetate. 2-Chloro-5-methyl-cis-dienelactone + H2O <=> 2-Chloro-5-methylmaleylacetate (R09222, EC 3.1.1.45). Catalysed by carboxymethylenebutenolidase: SMIR_38135.
* 2-Chloro-5-methylmaleylacetate <=> 5-Methylmaleylacetate. 2-Chloro-5-methylmaleylacetate + NADH + H+ <=> 5-Methylmaleylacetate + NAD+ + Hydrochloric acid (R09223, EC 1.3.1.32). Catalysed by maleylacetate reductase: SMIR_00455.
* 5-Methylmaleylacetate <=> 2-Methyl-3-oxoadipate. 5-Methylmaleylacetate + NADH + H+ <=> 2-Methyl-3-oxoadipate + NAD+ (R09224, EC 1.3.1.32). Catalysed by maleylacetate reductase: SMIR_00455.
* Methanesulfonic acid <=> Sulfite. Methanesulfonic acid + Reduced FMN + Oxygen <=> FMN + Sulfite + H2O + Formaldehyde (R10206, EC 1.14.14.34, 1.14.14.5). Catalysed by alkanesulfonate monooxygenase: SMIR_38065.
* 2-Aminoethylphosphonate <=> Phosphonoacetaldehyde. 2-Aminoethylphosphonate + Oxygen + H2O <=> Phosphonoacetaldehyde + Ammonia + Hydrogen peroxide (R13389, EC 1.5.3.27). Catalysed by 2-(methylaminoethyl)phosphonate oxidase: SMIR_23900.
* 3,24-Dioxocholest-4-en-26-oyl-CoA <=> 3-Oxochol-4-en-24-oyl-CoA. 3,24-Dioxocholest-4-en-26-oyl-CoA + CoA <=> 3-Oxochol-4-en-24-oyl-CoA + Propanoyl-CoA (R13467, EC 2.3.1.16). Catalysed by acetyl-CoA acyltransferase: SMIR_33375.
* 3,22-Dioxochol-4-en-24-oyl-CoA <=> 3-Oxopregnene-20-carboxyl-CoA. 3,22-Dioxochol-4-en-24-oyl-CoA + CoA <=> 3-Oxopregnene-20-carboxyl-CoA + Acetyl-CoA (R13471, EC 2.3.1.16). Catalysed by acetyl-CoA acyltransferase: SMIR_33375.
* 3-Oxo-4,17-pregnadiene-20-carboxyl-CoA <=> 17-Hydroxy-3-oxo-4-pregnene-20-carboxyl-CoA. 3-Oxo-4,17-pregnadiene-20-carboxyl-CoA + H2O <=> 17-Hydroxy-3-oxo-4-pregnene-20-carboxyl-CoA (R13473, EC 4.2.1.-). Catalysed by 3-oxo-4,17-pregnadiene-20-carboxyl-CoA hydratase alpha subunit: SMIR_19175; 3-oxo-4,17-pregnadiene-20-carboxyl-CoA hydratase beta subunit: SMIR_19185.
* 17-Hydroxy-3-oxo-4-pregnene-20-carboxyl-CoA <=> Androstenedione. 17-Hydroxy-3-oxo-4-pregnene-20-carboxyl-CoA <=> Androstenedione + Propanoyl-CoA (R13474, EC 4.1.3.-). Catalysed by 17-hydroxy-3-oxo-4-pregnene-20-carboxyl-CoA lyase: SMIR_19190.
* 3-[(3aS,4S,5R,7aS)-5-Hydroxy-7a-methyl-1-oxooctahydro-1H-inden-4-yl]-3-oxopropanoyl-CoA <=> (3aS,4S,5R,7aS)-5-Hydroxy-7a-methyl-1-oxooctahydro-1H-indene-4-carboxyl-CoA + Acetyl-CoA. 3-[(3aS,4S,5R,7aS)-5-Hydroxy-7a-methyl-1-oxooctahydro-1H-inden-4-yl]-3-oxopropanoyl-CoA + CoA <=> (3aS,4S,5R,7aS)-5-Hydroxy-7a-methyl-1-oxooctahydro-1H-indene-4-carboxyl-CoA + Acetyl-CoA (R13479, EC 2.3.1.16). Catalysed by acetyl-CoA acyltransferase: SMIR_33375.
* (3aS,4S,5R,7aS)-5-Hydroxy-7a-methyl-1-oxooctahydro-1H-indene-4-carboxyl-CoA <=> (7aS)-7a-Methyl-1,5-dioxo-2,3,5,6,7,7a-hexahydro-1H-indene-4-carboxyl-CoA (R13480). Catalysed by hydroxylacyl dehydrogenase: SMIR_28910; acyl-CoA dehydrogenase: SMIR_28925.
* (3R)-2-(2-carboxyethyl)-3-methyl-6-oxocyclohex-1-ene-1-carboxyl-CoA <=> 9-Carboxy-6-methyl-3,7-dioxononanoyl-CoA. (3R)-2-(2-carboxyethyl)-3-methyl-6-oxocyclohex-1-ene-1-carboxyl-CoA + H2O <=> 9-Carboxy-6-methyl-3,7-dioxononanoyl-CoA (R13482, EC 4.1.-.-). Catalysed by COCHEA-CoA hydrolase alpha subunit: SMIR_28935; COCHEA-CoA hydrolase beta subunit: SMIR_28930.
* 9-Carboxy-6-methyl-3,7-dioxononanoyl-CoA <=> 7-Carboxy-4-methyl-5-oxoheptanoyl-CoA. 9-Carboxy-6-methyl-3,7-dioxononanoyl-CoA + CoA <=> 7-Carboxy-4-methyl-5-oxoheptanoyl-CoA + Acetyl-CoA (R13483, EC 2.3.1.16). Catalysed by acetyl-CoA acyltransferase: SMIR_33375.
* Carboxyguanidine <=> Urea-1-carboxylate. Carboxyguanidine + H2O <=> Urea-1-carboxylate + Ammonia (R13628, EC 3.5.1.140). Catalysed by carboxyguanidine deiminase: SMIR_31525; carboxyguanidine deiminase: SMIR_31520.

[Other genes on the map]
* sfnG (SMIR_38050): dimethylsulfone monooxygenase [K17228; EC 1.14.14.35]
* SMIR_28950: 3-hydroxyl acyl-CoA dehydrogenase [K28225; EC 1.1.-.-]
* SMIR_28940: HIEC-CoA hydrolase [K28227; EC 4.1.-.-]
* SMIR_28905: acyl-CoA dehydrogenase [K28230; EC 1.3.99.-]

Name of this pathway: Microbial metabolism in diverse environments - Streptomyces mirabilis
KEGG pathway smib01120

[Modules complete in this genome]
* Ectoine biosynthesis, aspartate => ectoine (M00033)
* Pentose phosphate pathway, non-oxidative phase, fructose-6P => ribose-5P (M00007)
* Assimilatory sulfate reduction, sulfate => H2S (M00176)
* Phosphate acetyltransferase-acetate kinase pathway, acetyl-CoA => acetate (M00579)
* CAM (Crassulacean acid metabolism), dark (M00168)
